AGORA2 Cutibacterium acnes SK137: Squalene and cholesterol synthesis
Organism: Cutibacterium acnes SK137
4 reactions and 6 genes.

1. Diphosphomevalonate Decarboxylase, Cytosol (DPMVDc)
   (R)-5-Diphosphomevalonate + ATP -> ADP + Carbon dioxide + Isopentenyl diphosphate + hydrogenphosphate  (cytosol)
   Genes: WP_002519989.1

2. Isopentenyl-Diphosphate D-Isomerase (IPDDI), EC 5.3.3.2
   Isopentenyl diphosphate <-> Dimethylallyl diphosphate  (cytosol)
   Genes: WP_002516279.1 or HMPREF0675_RS10505

3. (2E,6E)-farnesyl-diphosphate diphosphate-lyase(alpha-farnesene-forming) (FDPDPL)
   Farnesyl diphosphate <-> alpha-Farnesene + Diphosphate  (cytosol)
   Genes: WP_002520534.1 or HMPREF0675_RS06040

4. Mevalonate Kinase (ATP) Cytosol (MEVK1c)
   ATP + (R)-mevalonate -> (R)-5-phosphonatomevalonate(3-) + ADP + proton  (cytosol)
   Genes: HMPREF0675_RS12965